AGORA 1.03 Erysipelotrichaceae bacterium sp. 3_1_53: Arginine and proline metabolism
Organism: Erysipelotrichaceae bacterium sp. 3_1_53
13 reactions and 21 genes.

reaction | equation | compartment | EC | gene rule | PMID
N-acetylornithine carbamoyltransferase | N(2)-acetyl-L-ornithine + Carbamoyl phosphate => N-Acetyl-L-citrulline + phosphate | cytosol | - | 658659.3.peg.2129 | -
acetylornithine transaminase | N(2)-acetyl-L-ornithine + 2-Oxoglutarate <=> 2-acetamido-5-oxopentanoate + L-glutamate(1-) | cytosol | 2.6.1.11 | 658659.3.peg.2130 | -
glutamate 5-kinase | ATP + L-glutamate(1-) => ADP + L-Glutamate 5-phosphate | cytosol | 2.7.2.11 | 658659.3.peg.2540 | -
Glutamate-5-semialdehyde dehydrogenase, reversible | L-Glutamate 5-phosphate + H+ + NADPH <=> L-Glutamate 5-semialdehyde + NADP+ + phosphate | cytosol | - | 658659.3.peg.2541 and 658659.3.peg.2542 | -
ornithine transacetylase | N(2)-acetyl-L-ornithine + L-glutamate(1-) <=> N-acetyl-L-glutamate(2-) + Ornithine | cytosol | 2.3.1.35 | 658659.3.peg.2132 | -
acetylglutamate kinase | N-acetyl-L-glutamate(2-) + ATP => N-acetyl-L-gamma-glutamyl phosphate(3-) + ADP | cytosol | 2.7.2.8 | 658659.3.peg.2131 | -
L-Erythro-4-Hydroxyglutamate:2-Oxoglutarate Aminotransferase | 2-Oxoglutarate + erythro-4-hydroxy-L-glutamate(1-) => 4-hydroxy-2-oxoglutarate(2-) + L-glutamate(1-) | cytosol | 2.6.1.23 | 658659.3.peg.238 or 658659.3.peg.3943 or 658659.3.peg.4146 or 658659.3.peg.651 | -
2-dehydro-3-deoxy-phosphogluconate aldolase | 4-hydroxy-2-oxoglutarate(2-) <=> glyoxylate + pyruvate | cytosol | 4.1.3.16, 4.1.3.42 | 658659.3.peg.1482 or 658659.3.peg.2654 or 658659.3.peg.2670 or 658659.3.peg.960 | -
methylthioadenosine nucleosidase | 5-Methylthioadenosine + H2O => 5-Methylthio-D-ribose + Adenine | cytosol | 3.2.2.16, 3.2.2.9 | 658659.3.peg.1456 or 658659.3.peg.3012 | -
5-methylthioribose kinase | 5-Methylthio-D-ribose + ATP => 5-Methylthio-5-deoxy-D-ribose 1-phosphate + ADP + H+ | cytosol | 2.7.1.100 | 658659.3.peg.3906 | -
5-Methylthioribose-1-Phosphate Isomerase | 5-Methylthio-5-deoxy-D-ribose 1-phosphate <=> 5-Methylthio-5-deoxy-D-ribulose 1-phosphate | cytosol | 5.3.1.23 | 658659.3.peg.3905 | -
L-ProlineNADP+ 5-oxidoreductase | NADP+ + L-proline <=> 1-Pyrroline-5-carboxylate + 2 H+ + NADPH | cytosol | - | 658659.3.peg.2532 or 658659.3.peg.3124 | -
L-ProlineNAD+ 5-Oxidoreductase | NAD+ + L-proline => 1-Pyrroline-5-carboxylate + 2 H+ + NADH | cytosol | 1.5.1.2, 1.5.99.8 | 658659.3.peg.2532 or 658659.3.peg.3124 | -